Pathway: Degradation of flavonoids - Methylorubrum extorquens PA1
KEGG pathway mex00946
Organism: Methylorubrum extorquens PA1 (Prokaryotes > Bacteria > Alphaproteobacteria > Methylorubrum)
Projected from a reference pathway through KEGG orthologs, so not all of it need apply to this organism.
Class: Metabolism > Biosynthesis of other secondary metabolites

Flavonoids are polyphenolic compounds with the C6-C3-C6 skeleton structure. Natural flavonoids, including their O-glycoside and C-glycoside forms, are synthesized as plant secondary metabolites and thus ubiquitously found in foods of plant origin. Because of the potential health benefits of dietary flavonoids, there has been much interest in characterizing the involvement of gut microbiome and identifying key metabolites and their interactions. For example, equol metabolized from soy products is known to have estrogenic activity.

Reactions:
  Daidzin => Daidzein. Daidzin + H2O <=> Daidzein + beta-D-Glucose (R13051, EC 3.2.1.21). Catalysed by beta-glucosidase: Mext_2514.
  Genistin => Genistein. Genistin + H2O <=> Genistein + beta-D-Glucose (R13052, EC 3.2.1.21). Catalysed by beta-glucosidase: Mext_2514.
  Isoquercitrin => Quercetin. Isoquercitrin + H2O <=> Quercetin + beta-D-Glucose (R13065, EC 3.2.1.21). Catalysed by beta-glucosidase: Mext_2514.
  Naringenin 7-O-beta-D-glucoside => Naringenin. Naringenin 7-O-beta-D-glucoside + H2O <=> Naringenin + beta-D-Glucose (R13081, EC 3.2.1.21). Catalysed by beta-glucosidase: Mext_2514.
